filtered-Reactions.tbl (DriesClose/Validation-PaRMMoSaHN): poly(3-O-beta-D-glucopyranosyl-N-acetylgalactosamine 1-phosphate) wall teichoic acid biosynthesis
Organism: an organism or community that the file does not name
4 reactions and 2 genes.

- H2O + UDP-N-acetylglucosamine => UDP + N-Acetyl-D-mannosamine in the cytosol. UDP-N-acetyl-D-glucosamine 2-epimerase (EC 5.1.3.14), encoded by MAHDIM_07225. KEGG R00414; MetaNetX MNXR105025.
- UDP-N-acetylglucosamine <=> UDP-N-acetyl-D-mannosamine in the cytosol. UDP-N-acetyl-D-glucosamine 2-epimerase (EC 5.1.3.14), encoded by MAHDIM_07225. MetaNetX MNXR105024.
- H2O + UDP-N-acetyl-D-mannosamine => UDP + N-Acetyl-D-mannosamine in the cytosol. N-acetyl-D-mannosamine N-acetylmannosaminohydrolase (EC 5.1.3.14), encoded by MAHDIM_07225. MetaNetX MNXR107680.
- UDP-N-acetylglucosamine + Undecaprenylphosphate <=> UMP + Undecaprenyl diphospho N-acetyl-glucosamine in the cytosol. UDP-N-acetyl-D-glucosamine:undecaprenyl-phosphate N-acetyl-D-glucosamine phosphotransferase (EC 2.7.8.33), encoded by MAHDIM_10180.